One subsystem of iRS605_fixed (opencobra/m_model_collection), a genome-scale metabolic model of an organism or community that the file does not name: 14 reactions.
The model file names no subsystems; reactions are grouped by the subsystem or pathway that their identifiers have in BiGG, VMH, KEGG or MetaCyc, so a group may be only a fragment of its pathway.

reaction | equation | compartment | EC | gene rule | PMID
anthranilate phosphoribosyltransferase | 5-Phospho-alpha-D-ribose 1-diphosphate + Anthranilate → Diphosphate + N-(5-Phospho-D-ribosyl)anthranilate | cytosol | 2.4.2.18 | - | -
phosphoribosylanthranilate isomerase (irreversible) | N-(5-Phospho-D-ribosyl)anthranilate → 1-(2-Carboxyphenylamino)-1-deoxy-D-ribulose 5-phosphate | cytosol | 5.3.1.24 | - | -
indole-3-glycerol-phosphate synthase | 1-(2-Carboxyphenylamino)-1-deoxy-D-ribulose 5-phosphate + H+ → C'-(3-Indolyl)-glycerol 3-phosphate + H2O + CO2 | cytosol | 4.1.1.48 | - | -
tryptophan synthase (indoleglycerol phosphate) | L-Serine + C'-(3-Indolyl)-glycerol 3-phosphate → L-Tryptophan + Glyceraldehyde 3-phosphate + H2O | cytosol | 4.2.1.20 | - | -
tryptophan synthase (indoleglycerol phosphate) | C'-(3-Indolyl)-glycerol 3-phosphate → Glyceraldehyde 3-phosphate + Indole | cytosol | 4.1.2.8, 4.2.1.20 | - | -
tryptophan synthase (indole) | L-Serine + Indole → L-Tryptophan + H2O | cytosol | 4.2.1.122, 4.2.1.20 | - | -
3-dehydroquinate synthase | 2-Dehydro-3-deoxy-D-arabino-heptonate 7-phosphate → 3-Dehydroquinate + Phosphate | cytosol | 4.2.3.4 | - | -
phenylalanine transaminase | 2-Oxoglutarate + L-Phenylalanine ⇌ Phenylpyruvate + L-Glutamate | cytosol | 2.6.1.1, 2.6.1.5, 2.6.1.57 | - | -
shikimate kinase | ATP + Shikimate → ADP + Shikimate 5-phosphate + H+ | cytosol | 2.7.1.71 | - | -
3-phosphoshikimate 1-carboxyvinyltransferase | Phosphoenolpyruvate + Shikimate 5-phosphate ⇌ Phosphate + 5-O-(1-Carboxyvinyl)-3-phosphoshikimate | cytosol | 2.5.1.19 | - | -
chorismate synthase | 5-O-(1-Carboxyvinyl)-3-phosphoshikimate → Chorismate + Phosphate | cytosol | 4.2.3.5 | - | -
chorismate mutase | Chorismate → Prephenate | cytosol | 5.4.99.5 | - | -
prephenate dehydrogenase | NAD+ + Prephenate → NADH + 3-(4-Hydroxyphenyl)pyruvate + CO2 | cytosol | 1.3.1.12 | - | -
prephenate dehydratase | Prephenate + H+ → Phenylpyruvate + H2O + CO2 | cytosol | 4.2.1.51, 4.2.1.91 | - | -

Subsystem: Tyrosine, Tryptophan, and Phenylalanine Metabolism